Histidine metabolism - Corynebacterium diphtheriae NCTC 13129
KEGG pathway cdi00340
Organism: Corynebacterium diphtheriae NCTC 13129 (Prokaryotes > Bacteria > Actinomycetota > Corynebacterium)
The steps and any description are KEGG's general ones. This genome's genes are matched to them by orthology.
Class: Metabolism > Amino acid metabolism

## Histidine biosynthesis, PRPP => histidine (module M00026, complete in this genome)
Step 1: 5-Phospho-alpha-D-ribose 1-diphosphate <=> 1-(5-Phospho-D-ribosyl)-ATP. 1-(5-Phospho-D-ribosyl)-ATP + Diphosphate <=> ATP + 5-Phospho-alpha-D-ribose 1-diphosphate (R01071, EC 2.4.2.17). Catalysed by ATP phosphoribosyltransferase: hisG (DIP1256).
Step 2: 1-(5-Phospho-D-ribosyl)-ATP => Phosphoribosyl-AMP. 1-(5-Phospho-D-ribosyl)-ATP + H2O <=> Phosphoribosyl-AMP + Diphosphate (R04035, EC 3.6.1.31). Catalysed by phosphoribosyl-ATP pyrophosphohydrolase: hisE (DIP1257).
Step 3: Phosphoribosyl-AMP => 5-(5-Phospho-D-ribosylaminoformimino)-1-(5-phosphoribosyl)-imidazole-4-carboxamide. Phosphoribosyl-AMP + H2O <=> 5-(5-Phospho-D-ribosylaminoformimino)-1-(5-phosphoribosyl)-imidazole-4-carboxamide (R04037, EC 3.5.4.19). Catalysed by phosphoribosyl-AMP cyclohydrolase: hisI (DIP1557).
Step 4: 5-(5-Phospho-D-ribosylaminoformimino)-1-(5-phosphoribosyl)-imidazole-4-carboxamide <=> N-(5'-Phospho-D-1'-ribulosylformimino)-5-amino-1-(5''-phospho-D-ribosyl)-4-imidazolecarboxamide (R04640, EC 5.3.1.16). Catalysed by phosphoribosyl isomerase A: hisA (DIP1560).
Step 5: N-(5'-Phospho-D-1'-ribulosylformimino)-5-amino-1-(5''-phospho-D-ribosyl)-4-imidazolecarboxamide => D-erythro-1-(Imidazol-4-yl)glycerol 3-phosphate. N-(5'-Phospho-D-1'-ribulosylformimino)-5-amino-1-(5''-phospho-D-ribosyl)-4-imidazolecarboxamide + L-Glutamine <=> D-erythro-1-(Imidazol-4-yl)glycerol 3-phosphate + 1-(5'-Phosphoribosyl)-5-amino-4-imidazolecarboxamide + L-Glutamate (R04558, EC 4.3.2.10). Catalysed by imidazole glycerol-phosphate synthase subunit HisF: hisF (DIP1558); imidazole glycerol-phosphate synthase subunit HisH: hisH (DIP1561).
Step 6: D-erythro-1-(Imidazol-4-yl)glycerol 3-phosphate => 3-(Imidazol-4-yl)-2-oxopropyl phosphate. D-erythro-1-(Imidazol-4-yl)glycerol 3-phosphate <=> 3-(Imidazol-4-yl)-2-oxopropyl phosphate + H2O (R03457, EC 4.2.1.19). Catalysed by imidazoleglycerol-phosphate dehydratase: hisB (DIP1564).
Step 7: 3-(Imidazol-4-yl)-2-oxopropyl phosphate <=> L-Histidinol phosphate. L-Histidinol phosphate + 2-Oxoglutarate <=> 3-(Imidazol-4-yl)-2-oxopropyl phosphate + L-Glutamate (R03243, EC 2.6.1.9). Catalysed by histidinol-phosphate aminotransferase: DIP0178, DIP1681, hisC (DIP1565).
Step 8: L-Histidinol phosphate => L-Histidinol. L-Histidinol phosphate + H2O <=> L-Histidinol + Orthophosphate (R03013, EC 3.1.3.15). Catalysed by histidinol-phosphatase: DIP0744.
Step 9: L-Histidinol => L-Histidinal. L-Histidinol + NAD+ <=> L-Histidinal + NADH + H+ (R03012, EC 1.1.1.23). Catalysed by histidinol dehydrogenase: hisD (DIP1566).
Step 10: L-Histidinal => L-Histidine. L-Histidinal + H2O + NAD+ <=> L-Histidine + NADH + H+ (R01163, EC 1.1.1.23). Catalysed by histidinol dehydrogenase: hisD.

## Modules complete in this genome
  Histidine biosynthesis, PRPP => histidine (M00026)
